AGORA2 Escherichia coli O157 H7 str TW14588, a genome-scale metabolic model of Escherichia coli O157 H7 str TW14588: subsystems with one or two reactions

Carbon fixation pathways in prokaryotes
1. 3-Hydroxypropionyl-CoA hydro-lyase (3HPCOAHL)
   3-hydroxypropanoyl-CoA(4-) <=> H2O + acryloyl-CoA(4-)  (cytosol)
   Genes: ESCCO14588_RS17700 or ESCCO14588_RS09680

Benzoate degradation
1. 3-oxoadipyl-CoA thiolase (3OXCOAT), EC 2.3.1.174
   CoA + 3-Oxoadipyl-CoA => Acetyl-CoA + Succinyl-CoA  (cytosol)

Aminobenzoate degradation
1. 4-Nitrophenyl phosphate phosphohydrolase (4NTPPH2), EC 3.1.3.1, 3.1.3.2, 3.1.3.41
   4-nitrophenyl phosphate(2-) + H2O => H+ + phosphate + 4-Hydroxynitrobenzene, p-Nitrophenol  (cytosol)
   Genes: ESCCO14588_RS22745
2. Acylamide aminohydrolase (BZAMAH), EC 3.5.1.4
   Benzamide + H2O => benzoate + Ammonium  (cytosol)
   Genes: ESCCO14588_RS21655

Beta-alanine metabolism
1. Aminobutyraldehyde Dehydrogenase (ABUTD), EC 1.2.1.-, 1.2.1.19, 1.2.1.3
   4-Aminobutanal + H2O + NAD+ => 4-Aminobutanoate + 2 H+ + NADH  (cytosol)
   Genes: ESCCO14588_RS04415
2. Aspartate 1-Decarboxylase (ASP1DC), EC 4.1.1.11, 4.1.1.15
   L-aspartate + H+ => beta-alanine + CO2  (cytosol)
   Genes: 502346.5.1129.peg

Transport, extracellular
1. Benzamide diffusion extracellular to periplasm (BZAMtex)
   Benzamide [extracellular space] <=> Benzamide [periplasm]

Biosynthesis of siderophore group nonribosomal peptides
1. isochorismatase (ICHORT), EC 3.3.2.1
   H2O + Isochorismate => 2,3-Dihydro-2,3-dihydroxybenzoate + Pyruvate  (cytosol)
   Genes: ESCCO14588_RS23720
2. 2,3-dihydro-2,3-dihydroxybenzoate dehydrogenase (DHBD), EC 1.3.1.28
   2,3-Dihydro-2,3-dihydroxybenzoate + NAD+ <=> 2,3-Dihydroxybenzoate + H+ + NADH  (cytosol)
   Genes: ESCCO14588_RS23725

Nucleotide sugar metabolism
1. Glucose-1-Phosphate Thymidylyltransferase (G1PTT), EC 2.7.7.24
   dTTP + D-Glucose 1-phosphate + H+ => dTDP-glucose(2-) + Diphosphate  (cytosol)
2. DTDPglucose 4, 6-Dehydratase (TDPGDH), EC 4.2.1.46
   dTDP-glucose(2-) => dTDP-4-dehydro-6-deoxy-alpha-D-glucose(2-) + H2O  (cytosol)

Heparan sulfate degradation
1. B-galactosidase (Lactulose) (GALASE_LACTL)
   H2O + Lactulose => D-Fructose + D-Galactose  (cytosol)
   Genes: 502346.5.3299_12.peg or 502346.5.871_12.peg

tRNA Charging
1. glutamyl-tRNA reductase (GLUTRR), EC 1.2.1.70
   L-Glutamyl-tRNA(Glu) + H+ + NADPH => L-Glutamate 1-semialdehyde + NADP+ + tRNA (Glu)  (cytosol)
   Genes: ESCCO14588_RS02770
2. Glutamyl-tRNA synthetase (GLUTRS), EC 6.1.1.17
   ATP + L-glutamate + tRNA (Glu) => AMP + L-Glutamyl-tRNA(Glu) + Diphosphate  (cytosol)
   Genes: ESCCO14588_RS10290

Miscellaneous
1. Carboxylic Acid Dissociation (H2CO3D), EC 4.2.1.1
   CO2 + H2O <=> H+ + Bicarbonate  (cytosol)
   Genes: ESCCO14588_RS22270 or ESCCO14588_RS21065

Squalene and cholesterol synthesis
1. Isopentenyl-Diphosphate D-Isomerase (IPDDI), EC 5.3.3.2
   Isopentenyl diphosphate <=> Dimethylallyl diphosphate  (cytosol)
   Genes: ESCCO14588_RS12665

Oxidative phosphorylation
1. Inorganic Diphosphatase (PPA), EC 3.6.1.1
   H2O + Diphosphate => H+ + 2 phosphate  (cytosol)
   Genes: ESCCO14588_RS19690

Lipoate metabolism
1. RE1944 (RE1944C), EC 2.3.1.65
   ATP + Lipoate <=> lipoyl-AMP(1-) + Diphosphate  (cytosol)
   Genes: ESCCO14588_RS32490

Selenoamino acid metabolism
1. Selenophosphate Synthase (SELNPS), EC 2.7.9.3
   ATP + H2O + Selenide => AMP + phosphate + Selenophosphate  (cytosol)
   Genes: ESCCO14588_RS06230

Naphthalene degradation
1. Acetyl-CoA:acetoacetyl-CoA transferase, alpha subunit (EC 2.8.3.8) (SNCOAT), EC 2.8.3.-
   Naphthyl-2-methyl-succinic acid + Succinyl-CoA <=> Naphthyl-2-methyl-succinyl-CoA + Succinate  (cytosol)
   Genes: ESCCO14588_RS05875 and ESCCO14588_RS05875